Fatty Acid Degradation in Corynebacterium pseudotuberculosis
Subsystem of 1719.86 (emmamglass/PATHGENN), a genome-scale metabolic model of Corynebacterium pseudotuberculosis. It holds 7 reactions and 9 genes.
The model file names no subsystems; reactions are grouped by the subsystem or pathway that their identifiers have in BiGG, VMH, KEGG or MetaCyc, so a group may be only a fragment of its pathway.
The model names genes by KEGG entries, such as nzo:SAMEA4504057_0298. These are probably homologs, not this organism's own genes.

1. primary_alcohol:NAD+ oxidoreductase, EC 1.1.1.1, 1.1.1.71
   1-Alcohol + NAD <=> RCHO + NADH + H+  (cytosol)
   Genes: nzo:SAMEA4504057_0298 or cpl:Cp3995_1944

2. Butanoyl-CoA:oxygen 2-oxidoreductase, EC 1.3.3.6, 1.3.8.1, 1.3.99.-
   Butyryl-CoA + FAD <=> Crotonyl-CoA + FADH2  (cytosol)
   Genes: boz:DBV39_08730 or fnu:FN1424

3. Probable Enoyl-Coa Hydratase/Isomerase, EC 4.2.1.-, 4.2.1.17, 4.2.1.55
   Crotonyl-CoA + H2O <=> (S)-3-Hydroxybutyryl-CoA  (cytosol)
   Genes: cpl:Cp3995_0621 or cpse:CPTA_01241 or dex:HWD60_13890 or cpk:CP1002_09665

4. Long-Chain-3-Hydroxyacyl-Coa Dehydrogenase, EC 1.1.1.211, 1.1.1.35
   NAD + (S)-3-Hydroxybutyryl-CoA <=> Acetoacetyl-CoA + NADH + H+  (cytosol)
   Genes: cbw:RR42_s3042

5. Lauroyl-CoA:(acceptor) 2,3-oxidoreductase, EC 1.3.3.6, 1.3.99.-, 1.3.99.13
   FADH2 + (2E)-Dodecenoyl-CoA => Lauroyl-CoA + FAD  (cytosol)
   Genes: boz:DBV39_08730

6. Octanoyl-CoA:oxygen 2-oxidoreductase, EC 1.3.3.6, 1.3.99.-, 1.3.99.13
   FADH2 + (2E)-Octenoyl-CoA => Octanoyl-CoA + FAD  (cytosol)
   Genes: boz:DBV39_08730

7. Decanoyl-CoA:(acceptor) 2,3-oxidoreductase, EC 1.3.3.6, 1.3.99.-, 1.3.99.13
   FADH2 + (2E)-Decenoyl-CoA => Decanoyl-CoA + FAD  (cytosol)
   Genes: boz:DBV39_08730